176279.9 (emmamglass/PATHGENN): Cyanoamino acid metabolism
Organism: Staphylococcus epidermidis RP62A
3 reactions and 2 genes.
The model file names no subsystems; reactions are grouped by the subsystem or pathway that their identifiers have in BiGG, VMH, KEGG or MetaCyc, so a group may be only a fragment of its pathway.
Gene identifiers with a prefix, such as mfol:DXT68_14260, appear to be sequence matches in KEGG and can belong to other species.

1. (R)-Prunasin beta-D-glucohydrolase (rxn15343_c), EC 3.2.1.118
   H2O + (R)-Prunasin <-> Mandelonitrile + ALPHA-D-GLUCOSE  (cytosol)
   Genes: mfol:DXT68_14260

2. amygdalin beta-glucosidase (rxn15387_c), EC 3.2.1.117
   (R)-Prunasin + ALPHA-D-GLUCOSE <-> (R)-Amygdalin + H2O  (cytosol)
   Genes: mfol:DXT68_14260

3. (5-Glutamyl)-peptide:amino-acid 5-glutamyltransferase (rxn02791_c), EC 2.3.2.2
   L-3-Cyanoalanine + L-Glutamate <-> gamma-Glutamyl-beta-cyanoalanine + H2O  (cytosol)
   Genes: ser:SERP2103